Metabolic pathways - Marinobacter sp. BSs20148 (part 5 of 8)
KEGG pathway mbs01100
Organism: Marinobacter sp. BSs20148 (Prokaryotes > Bacteria > other Gammaproteobacteria > Marinobacter)
Derived from the reference map by orthology, which does not show that the pathway is active here.

De novo pyrimidine biosynthesis, glutamine (+ PRPP) => UMP (module M00051, partly present)
(2) Carbamoyl phosphate <=> N-Carbamoyl-L-aspartate. Carbamoyl phosphate + L-Aspartate <=> Orthophosphate + N-Carbamoyl-L-aspartate (R01397, EC 2.1.3.2). Catalysed by aspartate carbamoyltransferase catalytic subunit: pyrB (MRBBS_3673).
(3) N-Carbamoyl-L-aspartate <=> (S)-Dihydroorotate. (S)-Dihydroorotate + H2O <=> N-Carbamoyl-L-aspartate (R01993, EC 3.5.2.3). Catalysed by dihydroorotase: pyrC (MRBBS_1380), pyrC' (MRBBS_3672).
(4) (S)-Dihydroorotate <=> Orotate. (S)-Dihydroorotate + Quinone <=> Orotate + Hydroquinone (R01868, EC 1.3.5.2). Catalysed by dihydroorotate dehydrogenase: pyrD (MRBBS_1535).
(5) Orotate + 5-Phospho-alpha-D-ribose 1-diphosphate <=> Orotidine 5'-phosphate. Orotidine 5'-phosphate + Diphosphate <=> Orotate + 5-Phospho-alpha-D-ribose 1-diphosphate (R01870, EC 2.4.2.10). Catalysed by orotate phosphoribosyltransferase: pyrE (MRBBS_0544).
(6) Orotidine 5'-phosphate <=> UMP. Orotidine 5'-phosphate <=> UMP + CO2 (R00965, EC 4.1.1.23). Catalysed by orotidine-5'-phosphate decarboxylase: pyrF (MRBBS_1529).

Arginine biosynthesis, glutamate => acetylcitrulline => arginine (module M00845, partly present)
(1) L-Glutamate <=> N-Acetyl-L-glutamate. Acetyl-CoA + L-Glutamate <=> CoA + N-Acetyl-L-glutamate (R00259, EC 2.3.1.1). Catalysed by glutamate N-acetyltransferase / amino-acid N-acetyltransferase: argJ (MRBBS_0783); amino-acid N-acetyltransferase: argA (MRBBS_3551).
(2) N-Acetyl-L-glutamate <=> N-Acetyl-L-glutamate 5-phosphate. ATP + N-Acetyl-L-glutamate <=> ADP + N-Acetyl-L-glutamate 5-phosphate (R02649, EC 2.7.2.8). Catalysed by acetylglutamate kinase: argB (MRBBS_3554).
(3) N-Acetyl-L-glutamate 5-phosphate <=> N-Acetyl-L-glutamate 5-semialdehyde. N-Acetyl-L-glutamate 5-semialdehyde + Orthophosphate + NADP+ <=> N-Acetyl-L-glutamate 5-phosphate + NADPH + H+ (R03443, EC 1.2.1.38). Catalysed by N-acetyl-gamma-glutamyl-phosphate reductase: argC (MRBBS_0589).
(4) N-Acetyl-L-glutamate 5-semialdehyde <=> N-Acetylornithine. Reaction R02283. No gene is listed for this step.
(5) N-Acetylornithine + Carbamoyl phosphate <=> N-Acetyl-L-citrulline. Reaction R07245. No gene is listed for this step.
(6) N-Acetyl-L-citrulline <=> L-Citrulline. N-Acetyl-L-citrulline + H2O <=> Acetate + L-Citrulline (R09107, EC 3.5.1.16). Catalysed by acetylornithine deacetylase: ylmB (MRBBS_3263), argE (MRBBS_3552).
(7) L-Citrulline + L-Aspartate <=> N-(L-Arginino)succinate. Reaction R01954 (argG), as in step 2 of module M00844.
(8) N-(L-Arginino)succinate <=> L-Arginine + Fumarate. Reaction R01086 (argH), as in step 3 of module M00844.

Ornithine biosynthesis, glutamate => ornithine (module M00028, partly present)
(1) L-Glutamate <=> N-Acetyl-L-glutamate. Reaction R00259 (argJ, argA), as in step 1 of module M00845.
(2) N-Acetyl-L-glutamate <=> N-Acetyl-L-glutamate 5-phosphate. Reaction R02649 (argB), as in step 2 of module M00845.
(3) N-Acetyl-L-glutamate 5-phosphate <=> N-Acetyl-L-glutamate 5-semialdehyde. Reaction R03443 (argC), as in step 3 of module M00845.
(4) N-Acetyl-L-glutamate 5-semialdehyde <=> N-Acetylornithine. Reaction R02283. No gene is listed for this step.
(5) N-Acetylornithine <=> L-Ornithine. N-Acetylornithine + H2O <=> Acetate + L-Ornithine (R00669, EC 3.5.1.16). Catalysed by acetylornithine deacetylase: ylmB, argE. Alternatively: N-Acetylornithine + L-Glutamate <=> L-Ornithine + N-Acetyl-L-glutamate (R02282, EC 2.3.1.35). Catalysed by glutamate N-acetyltransferase / amino-acid N-acetyltransferase: argJ.

Glyoxylate cycle (module M00012, partly present)
(1) Acetyl-CoA + Oxaloacetate <=> Citrate. Reaction R00351 (gltA, prpC), as in step 1 of module M00009.
(2) Citrate <=> cis-Aconitate. Reaction R01325 (MRBBS_1923, acnA, acnB), as in step 2 of module M00009.
(3) cis-Aconitate <=> Isocitrate. Reaction R01900 (MRBBS_1923, acnA, acnB), as in step 2 of module M00009.
(4) Isocitrate <=> Glyoxylate. Isocitrate <=> Succinate + Glyoxylate (R00479, EC 4.1.3.1). Catalysed by isocitrate/methylisocitrate lyase: MRBBS_3504.
(5) Acetyl-CoA + Glyoxylate <=> (S)-Malate. (S)-Malate + CoA <=> Acetyl-CoA + H2O + Glyoxylate (R00472, EC 2.3.3.9). Catalysed by malate synthase: glcB (MRBBS_2443).
(6) (S)-Malate <=> Oxaloacetate. Reaction R00342. No gene is listed for this step.

Pantothenate biosynthesis, valine/L-aspartate => pantothenate (module M00119, partly present)
(1) L-Valine <=> 3-Methyl-2-oxobutanoic acid. Reaction R01214 (ilvE), as in step 5 of module M00019.
(2) 3-Methyl-2-oxobutanoic acid <=> 2-Dehydropantoate. 5,10-Methylenetetrahydrofolate + 3-Methyl-2-oxobutanoic acid + H2O <=> Tetrahydrofolate + 2-Dehydropantoate (R01226, EC 2.1.2.11). Catalysed by 3-methyl-2-oxobutanoate hydroxymethyltransferase: panB (MRBBS_0570), panB (MRBBS_1269).
(3) 2-Dehydropantoate <=> (R)-Pantoate. (R)-Pantoate + NADP+ <=> 2-Dehydropantoate + NADPH + H+ (R02472, EC 1.1.1.169). Catalysed by 2-dehydropantoate 2-reductase: panE (MRBBS_1475), MRBBS_3180.
(4) New starting compound: L-Aspartate <=> beta-Alanine. L-Aspartate <=> beta-Alanine + CO2 (R00489, EC 4.1.1.15). Catalysed by glutamate decarboxylase: MRBBS_3581.
(5) (R)-Pantoate + beta-Alanine <=> Pantothenate. ATP + (R)-Pantoate + beta-Alanine <=> AMP + Diphosphate + Pantothenate (R02473, EC 6.3.2.1). Catalysed by pantoate--beta-alanine ligase: panC (MRBBS_0569).

Ectoine biosynthesis, aspartate => ectoine (module M00033, partly present)
(1) L-Aspartate <=> 4-Phospho-L-aspartate. Reaction R00480 (MRBBS_0174, lysC), as in step 1 of module M00016.
(2) 4-Phospho-L-aspartate <=> L-Aspartate 4-semialdehyde. Reaction R02291 (asd), as in step 2 of module M00016.
(3) L-Aspartate 4-semialdehyde <=> L-2,4-Diaminobutanoate. Reaction R06977. No gene is listed for this step.
(4) L-2,4-Diaminobutanoate <=> N(gamma)-Acetyldiaminobutyrate. L-2,4-Diaminobutanoate + Acetyl-CoA <=> N(gamma)-Acetyldiaminobutyrate + CoA (R06978, EC 2.3.1.178). Catalysed by L-2,4-diaminobutyric acid acetyltransferase: ectA (MRBBS_0173).
(5) N(gamma)-Acetyldiaminobutyrate <=> Ectoine. N(gamma)-Acetyldiaminobutyrate <=> H2O + Ectoine (R06979, EC 4.2.1.108). Catalysed by L-ectoine synthase: ectC (MRBBS_0094).

Adenine ribonucleotide degradation, AMP => Urate (module M00958, partly present)
(1) AMP <=> IMP. Reaction R00181. No gene is listed for this step.
(2) IMP <=> Inosine. IMP + H2O <=> Inosine + Orthophosphate (R01126, EC 3.1.3.5, 3.1.3.-). Catalysed by 5'/3'-nucleotidase: surE (MRBBS_1436), surE1 (MRBBS_3182); GMP/IMP 5'-nucleotidase: yrfG (MRBBS_3668).
(3) From the substrate of step 1: AMP <=> Adenosine. AMP + H2O <=> Adenosine + Orthophosphate (R00183, EC 3.1.3.5). Catalysed by 5'/3'-nucleotidase: surE, surE1.
(4) Adenosine <=> Inosine. Adenosine + H2O <=> Inosine + Ammonia (R01560, EC 3.5.4.4). Catalysed by purine-nucleoside/S-methyl-5'-thioadenosine phosphorylase / adenosine deaminase: yfiH (MRBBS_0738).
(5) Inosine <=> Hypoxanthine. Inosine + Orthophosphate <=> Hypoxanthine + alpha-D-Ribose 1-phosphate (R01863, EC 2.4.2.1). Catalysed by purine-nucleoside/S-methyl-5'-thioadenosine phosphorylase / adenosine deaminase: yfiH; purine/pyrimidine-nucleoside phosphorylase: MRBBS_2815.
(6) Hypoxanthine <=> Xanthine. Reaction R01768 or R01769. No gene is listed for this step.
(7) Xanthine <=> Urate. Reaction R02103 or R02107. No gene is listed for this step.

C1-unit interconversion, prokaryotes (module M00140, partly present)
(1) Tetrahydrofolate <=> 5,10-Methylenetetrahydrofolate. Reaction R00945 (glyA), as in step 4 of module M00975.
(2) 5,10-Methylenetetrahydrofolate <=> 5,10-Methenyltetrahydrofolate. 5,10-Methylenetetrahydrofolate + NADP+ <=> 5,10-Methenyltetrahydrofolate + NADPH (R01220, EC 1.5.1.5). Catalysed by methylenetetrahydrofolate dehydrogenase (NADP+) / methenyltetrahydrofolate cyclohydrolase: folD (MRBBS_2435).
(3) 5,10-Methenyltetrahydrofolate <=> 10-Formyltetrahydrofolate. 5,10-Methenyltetrahydrofolate + H2O <=> 10-Formyltetrahydrofolate + H+ (R01655, EC 3.5.4.9). Catalysed by methylenetetrahydrofolate dehydrogenase (NADP+) / methenyltetrahydrofolate cyclohydrolase: folD.
(4) 10-Formyltetrahydrofolate <=> Tetrahydrofolate. Reaction R00943. No gene is listed for this step.

C4-dicarboxylic acid cycle, phosphoenolpyruvate carboxykinase type (module M00170, partly present)
(1) Phosphoenolpyruvate <=> Oxaloacetate. Reaction R00345 (ppc), as in step 3 of module M00173.
(2) Oxaloacetate <=> L-Aspartate. L-Aspartate + 2-Oxoglutarate <=> Oxaloacetate + L-Glutamate (R00355, EC 2.6.1.1). Catalysed by aspartate aminotransferase: aatA (MRBBS_1530).
(3) L-Aspartate <=> Oxaloacetate. Reaction R00355 (aatA), as in step 2 of module M00170.
(4) Oxaloacetate <=> Phosphoenolpyruvate. ATP + Oxaloacetate <=> ADP + Phosphoenolpyruvate + CO2 (R00341, EC 4.1.1.49). Catalysed by phosphoenolpyruvate carboxykinase (ATP): pckA (MRBBS_3671).

Isoleucine biosynthesis, pyruvate => 2-oxobutanoate (module M00535, partly present)
(1) Pyruvate <=> (R)-2-Methylmalate. Reaction R07399. No gene is listed for this step.
(2) (R)-2-Methylmalate <=> 2-Methylmaleate. (R)-2-Methylmalate <=> 2-Methylmaleate + H2O (R03896, EC 4.2.1.35). Catalysed by 3-isopropylmalate/(R)-2-methylmalate dehydratase large subunit: leuC; 3-isopropylmalate/(R)-2-methylmalate dehydratase small subunit: leuD.
(3) 2-Methylmaleate <=> D-erythro-3-Methylmalate. 2-Methylmaleate + H2O <=> D-erythro-3-Methylmalate (R03898, EC 4.2.1.35). Catalysed by 3-isopropylmalate/(R)-2-methylmalate dehydratase large subunit: leuC; 3-isopropylmalate/(R)-2-methylmalate dehydratase small subunit: leuD.
(4) D-erythro-3-Methylmalate <=> 2-Oxobutanoate. 2-Oxobutanoate + CO2 + NADH + H+ <=> D-erythro-3-Methylmalate + NAD+ (R00994, EC 1.1.1.85). Catalysed by 3-isopropylmalate dehydrogenase: leuB.

Guanine ribonucleotide degradation, GMP => Urate (module M00959, partly present)
(1) GMP <=> Guanosine. GMP + H2O <=> Guanosine + Orthophosphate (R01227, EC 3.1.3.5, 3.1.3.-). Catalysed by 5'/3'-nucleotidase: surE, surE1; GMP/IMP 5'-nucleotidase: yrfG.
(2) Guanosine <=> Guanine. Guanosine + Orthophosphate <=> Guanine + alpha-D-Ribose 1-phosphate (R02147, EC 2.4.2.1). Catalysed by purine-nucleoside/S-methyl-5'-thioadenosine phosphorylase / adenosine deaminase: yfiH; purine/pyrimidine-nucleoside phosphorylase: MRBBS_2815.
(3) Guanine <=> Xanthine. Guanine + H2O <=> Xanthine + Ammonia (R01676, EC 3.5.4.3). Catalysed by guanine deaminase: guaD (MRBBS_2273).
(4) Xanthine <=> Urate. Reaction R02103 or R02107. No gene is listed for this step.

Thiamine biosynthesis, archaea, AIR (+ NAD+) => TMP/TPP (module M00896, partly present)
(1) Glycine + NAD+ <=> ADP-5-ethyl-4-methylthiazole-2-carboxylate. Reaction R12026. No gene is listed for this step.
(2) ADP-5-ethyl-4-methylthiazole-2-carboxylate <=> 2-(2-Carboxy-4-methylthiazol-5-yl)ethyl phosphate. Reaction R10711. No gene is listed for this step.
(3) New starting compound: Aminoimidazole ribotide <=> 4-Amino-2-methyl-5-(phosphooxymethyl)pyrimidine. Reaction R03472. No gene is listed for this step.
(4) 4-Amino-2-methyl-5-(phosphooxymethyl)pyrimidine <=> 4-Amino-5-hydroxymethyl-2-methylpyrimidine diphosphate. ATP + 4-Amino-2-methyl-5-(phosphooxymethyl)pyrimidine <=> ADP + 4-Amino-5-hydroxymethyl-2-methylpyrimidine diphosphate (R04509, EC 2.7.4.7). Catalysed by hydroxymethylpyrimidine/phosphomethylpyrimidine kinase: thiD (MRBBS_0586).
(5) 4-Amino-5-hydroxymethyl-2-methylpyrimidine diphosphate + 2-(2-Carboxy-4-methylthiazol-5-yl)ethyl phosphate <=> Thiamin monophosphate. 4-Amino-5-hydroxymethyl-2-methylpyrimidine diphosphate + 2-(2-Carboxy-4-methylthiazol-5-yl)ethyl phosphate <=> Thiamin monophosphate + Diphosphate + CO2 (R10712, EC 2.5.1.3). Catalysed by thiamine-phosphate pyrophosphorylase: thiE (MRBBS_0585).
(6) Thiamin monophosphate <=> Thiamin diphosphate. ATP + Thiamin monophosphate <=> ADP + Thiamin diphosphate (R00617, EC 2.7.4.16). Catalysed by thiamine-monophosphate kinase: thiL (MRBBS_0712).

Thiamine salvage pathway, HMP/HET => TMP (module M00899, partly present)
(1) 5-(2-Hydroxyethyl)-4-methylthiazole <=> 4-Methyl-5-(2-phosphooxyethyl)thiazole. Reaction R04448. No gene is listed for this step.
(2) New starting compound: 4-Amino-5-hydroxymethyl-2-methylpyrimidine <=> 4-Amino-2-methyl-5-(phosphooxymethyl)pyrimidine. ATP + 4-Amino-5-hydroxymethyl-2-methylpyrimidine <=> ADP + 4-Amino-2-methyl-5-(phosphooxymethyl)pyrimidine (R03471, EC 2.7.1.49). Catalysed by hydroxymethylpyrimidine/phosphomethylpyrimidine kinase: thiD.
(3) 4-Amino-2-methyl-5-(phosphooxymethyl)pyrimidine <=> 4-Amino-5-hydroxymethyl-2-methylpyrimidine diphosphate. Reaction R04509 (thiD), as in step 4 of module M00896.
(4) 4-Amino-5-hydroxymethyl-2-methylpyrimidine diphosphate + 4-Methyl-5-(2-phosphooxyethyl)thiazole <=> Thiamin monophosphate. 4-Amino-5-hydroxymethyl-2-methylpyrimidine diphosphate + 4-Methyl-5-(2-phosphooxyethyl)thiazole <=> Diphosphate + Thiamin monophosphate (R03223, EC 2.5.1.3). Catalysed by thiamine-phosphate pyrophosphorylase: thiE.

Methionine degradation (module M00035, partly present)
(1) L-Methionine <=> S-Adenosyl-L-methionine. Orthophosphate + Diphosphate + S-Adenosyl-L-methionine <=> ATP + L-Methionine + H2O (R00177, EC 2.5.1.6). Catalysed by S-adenosylmethionine synthetase: metK (MRBBS_3098).
(2) S-Adenosyl-L-methionine <=> S-Adenosyl-L-homocysteine. Reaction R04858. No gene is listed for this step.
(3) S-Adenosyl-L-homocysteine <=> L-Homocysteine. S-Adenosyl-L-homocysteine + H2O <=> Adenosine + L-Homocysteine (R00192, EC 3.13.2.1). Catalysed by adenosylhomocysteinase: ahcY (MRBBS_3099).
(4) L-Serine + L-Homocysteine <=> L-Cystathionine. Reaction R01290. No gene is listed for this step.

Tyrosine biosynthesis, chorismate => arogenate => tyrosine (module M00040, partly present)
(1) Chorismate <=> Prephenate (R01715, EC 5.4.99.5). Catalysed by chorismate mutase / prephenate dehydratase: pheA (MRBBS_1521).
(2) Prephenate <=> L-Arogenate. Reaction R01731. No gene is listed for this step.
(3) L-Arogenate <=> L-Tyrosine. L-Arogenate + NAD+ <=> L-Tyrosine + CO2 + NADH + H+ (R00732, EC 1.3.1.43). Catalysed by cyclohexadieny/prephenate dehydrogenase / 3-phosphoshikimate 1-carboxyvinyltransferase: aroA.

UDP-Glc biosynthesis, Glc => UDP-Glc (module M00549, partly present)
(1) alpha-D-Glucose <=> alpha-D-Glucose 6-phosphate. Reaction R01786 or R02189. No gene is listed for this step.
(2) alpha-D-Glucose 6-phosphate <=> D-Glucose 1-phosphate. D-Glucose 1-phosphate <=> alpha-D-Glucose 6-phosphate (R00959, EC 5.4.2.2). Catalysed by phosphomannomutase / phosphoglucomutase: algC (MRBBS_3555).
(3) D-Glucose 1-phosphate <=> UDP-glucose. UTP + D-Glucose 1-phosphate <=> Diphosphate + UDP-glucose (R00289, EC 2.7.7.9). Catalysed by UTP--glucose-1-phosphate uridylyltransferase: galU (MRBBS_2231).

GDP-DDmanHep biosynthesis, sedoheptulose-7P => GDP-DDmanHep (module M01028, partly present)
(1) Sedoheptulose 7-phosphate <=> D-glycero-alpha-D-manno-Heptose 7-phosphate (R09769, EC 5.3.1.28). Catalysed by D-sedoheptulose 7-phosphate isomerase: gmhA (MRBBS_0758).
(2) D-glycero-alpha-D-manno-Heptose 7-phosphate <=> D-glycero-alpha-D-manno-Heptose 1,7-bisphosphate. Reaction R09770. No gene is listed for this step.
(3) D-glycero-alpha-D-manno-Heptose 1,7-bisphosphate <=> D-glycero-alpha-D-manno-Heptose 1-phosphate. D-glycero-alpha-D-manno-Heptose 1,7-bisphosphate + H2O <=> D-glycero-alpha-D-manno-Heptose 1-phosphate + Orthophosphate (R09771, EC 3.1.3.83). Catalysed by D-glycero-D-manno-heptose 1,7-bisphosphate phosphatase: gmhB (MRBBS_0031).
(4) D-glycero-alpha-D-manno-Heptose 1-phosphate <=> GDP-D-glycero-alpha-D-manno-heptose. Reaction R09772. No gene is listed for this step.

Dimethylsulfoniopropionate (DMSP) degradation, demethylation pathway, DMSP => methanethiol (module M00990, partly present)
(1) S,S-Dimethyl-beta-propiothetin <=> 3-(Methylthio)propanoate. Reaction R10333. No gene is listed for this step.
(2) 3-(Methylthio)propanoate <=> 3-(Methylthio)propanoyl-CoA. ATP + 3-(Methylthio)propanoate + CoA <=> AMP + Diphosphate + 3-(Methylthio)propanoyl-CoA (R10820, EC 6.2.1.44). Catalysed by 3-(methylthio)propionyl---CoA ligase: alkK (MRBBS_2252), alkK (MRBBS_2254), alkK (MRBBS_2559).
(3) 3-(Methylthio)propanoyl-CoA <=> 3-(Methylthio)acryloyl-CoA. 3-(Methylthio)propanoyl-CoA + Acceptor <=> 3-(Methylthio)acryloyl-CoA + Reduced acceptor (R11130, EC 1.3.99.41). Catalysed by 3-(methylsulfanyl)propanoyl-CoA dehydrogenase: mmgC (MRBBS_2732), mmgC (MRBBS_2733).
(4) 3-(Methylthio)acryloyl-CoA <=> Methanethiol + Acetaldehyde. Reaction R10936. No gene is listed for this step.

GDP-Man biosynthesis, Man => GDP-Man (module M01015, partly present)
(1) D-Mannose <=> D-Mannose 6-phosphate. Reaction R01326. No gene is listed for this step.
(2) D-Mannose 6-phosphate <=> D-Mannose 1-phosphate (R01818, EC 5.4.2.8). Catalysed by phosphomannomutase: manB (MRBBS_0470); phosphomannomutase / phosphoglucomutase: algC.
(3) D-Mannose 1-phosphate <=> GDP-mannose. GTP + D-Mannose 1-phosphate <=> Diphosphate + GDP-mannose (R00885, EC 2.7.7.13). Catalysed by mannose-1-phosphate guanylyltransferase: manC (MRBBS_0662), manC (MRBBS_2173).

Zeaxanthin biosynthesis, lycopene => beta-carotene => zeaxanthin (module M01045, partly present)
(1) Lycopene <=> gamma-Carotene (R05341, EC 5.5.1.19). Catalysed by lycopene beta-cyclase: MRBBS_2789.
(2) gamma-Carotene <=> beta-Carotene (R03824, EC 5.5.1.19). Catalysed by lycopene beta-cyclase: MRBBS_2789.
(3) beta-Carotene => beta-Cryptoxanthin. Reaction R07558. No gene is listed for this step.
(4) beta-Cryptoxanthin => Zeaxanthin. Reaction R07559. No gene is listed for this step.

Further reactions
* 3-Hydroxypropionyl-CoA <=> Propenoyl-CoA. 3-Hydroxypropionyl-CoA <=> Propenoyl-CoA + H2O (R03045, EC 4.2.1.17). Catalysed by enoyl-CoA hydratase: paaF; 3-hydroxyacyl-CoA dehydrogenase / enoyl-CoA hydratase / 3-hydroxybutyryl-CoA epimerase / enoyl-CoA isomerase: fadB.
* Propenoyl-CoA <=> Propanoyl-CoA. Propanoyl-CoA + NADP+ <=> Propenoyl-CoA + NADPH + H+ (R00919, EC 1.3.1.-). Catalysed by acrylyl-CoA reductase (NADPH): MRBBS_2100.
* 2-Hydroxymuconate <=> gamma-Oxalocrotonate (R03966, EC 5.3.2.6). Catalysed by 4-oxalocrotonate tautomerase: MRBBS_3396.
* 2-Hydroxy-5-methyl-cis,cis-muconate <=> 2-Oxo-5-methyl-cis-muconate (R05389, EC 5.3.2.6). Catalysed by 4-oxalocrotonate tautomerase: MRBBS_3396.
* 3-Oxo-OPC8-CoA <=> OPC6-CoA. OPC6-CoA + Acetyl-CoA <=> CoA + 3-Oxo-OPC8-CoA (R07891, EC 2.3.1.16). Catalysed by acetyl-CoA acyltransferase: fadA.
* 3-Oxo-OPC6-CoA <=> OPC4-CoA. OPC4-CoA + Acetyl-CoA <=> CoA + 3-Oxo-OPC6-CoA (R07895, EC 2.3.1.16). Catalysed by acetyl-CoA acyltransferase: fadA.
* 3-Oxo-OPC4-CoA <=> (+)-7-Isojasmonic acid CoA. (+)-7-Isojasmonic acid CoA + Acetyl-CoA <=> CoA + 3-Oxo-OPC4-CoA (R07899, EC 2.3.1.16). Catalysed by acetyl-CoA acyltransferase: fadA.
* Acetoacetyl-CoA <=> (R)-3-Hydroxybutanoyl-CoA. (R)-3-Hydroxybutanoyl-CoA + NADP+ <=> Acetoacetyl-CoA + NADPH + H+ (R01977, EC 1.1.1.36). Catalysed by acetoacetyl-CoA reductase: phbB (MRBBS_2449).
* (R)-3-Hydroxybutanoyl-CoA <=> Crotonoyl-CoA. (R)-3-Hydroxybutanoyl-CoA <=> Crotonoyl-CoA + H2O (R03027, EC 4.2.1.55). Catalysed by 3-hydroxybutyryl-CoA dehydratase: MRBBS_2448.
* 2-Oxoglutarate <=> L-Glutamate. L-Glutamate + NADP+ + H2O <=> 2-Oxoglutarate + Ammonia + NADPH + H+ (R00248, EC 1.4.1.13). Catalysed by glutamate synthase (NADPH) large chain: gltB (MRBBS_0700), gltB (MRBBS_1925); glutamate synthase (NADPH) small chain: gltD (MRBBS_0701), MRBBS_1924.
* S-Adenosylmethioninamine <=> 5'-Methylthioadenosine. S-Adenosylmethioninamine + Putrescine <=> 5'-Methylthioadenosine + Spermidine (R01920, EC 2.5.1.16). Catalysed by spermidine synthase: speE (MRBBS_0138).
* 5'-Methylthioadenosine <=> S-Methyl-5-thio-D-ribose 1-phosphate. 5'-Methylthioadenosine + Orthophosphate <=> Adenine + S-Methyl-5-thio-D-ribose 1-phosphate (R01402, EC 2.4.2.28). Catalysed by purine-nucleoside/S-methyl-5'-thioadenosine phosphorylase / adenosine deaminase: yfiH.
* Cobyrinate <=> Cob(II)yrinate a,c diamide. Cobyrinate + 2 L-Glutamine + 2 ATP + 2 H2O <=> Cob(II)yrinate a,c diamide + 2 L-Glutamate + 2 ADP + 2 Orthophosphate (R05815, EC 6.3.5.11). Catalysed by cobyrinic acid a,c-diamide synthase: MRBBS_0217.
* trans-Anhydromevalonate 5-phosphate <=> Isopentenyl phosphate. trans-Anhydromevalonate 5-phosphate <=> Isopentenyl phosphate + CO2 (R12895, EC 4.1.1.126). Catalysed by flavin prenyltransferase: MRBBS_0817.
* D-Fructose 6-phosphate <=> D-Fructose 1,6-bisphosphate. ATP + D-Fructose 6-phosphate <=> ADP + D-Fructose 1,6-bisphosphate (R00756, EC 2.7.1.11). Catalysed by ATP-dependent phosphofructokinase / diphosphate-dependent phosphofructokinase: pfp (MRBBS_0815).
* 1,4-Dihydroxy-2-naphthoyl-CoA <=> 1,4-Dihydroxy-2-naphthoate. 1,4-Dihydroxy-2-naphthoyl-CoA + H2O <=> 1,4-Dihydroxy-2-naphthoate + CoA (R07262, EC 3.1.2.28). Catalysed by 1,4-dihydroxy-2-naphthoyl-CoA hydrolase: MRBBS_0279.
* L-Lysine <=> D-Lysine (R00460, EC 5.1.1.10). Catalysed by amino-acid racemase: ygeA (MRBBS_2586).
* D-Lysine <=> 6-Amino-2-oxohexanoate (R13034). Catalysed by D-lysine oxidase: dadA (MRBBS_0378).
* 2-Oxoadipate <=> (R)-2-Hydroxyglutarate. 2-Oxoadipate + Oxygen <=> (R)-2-Hydroxyglutarate + CO2 (R13011, EC 1.13.11.93). Catalysed by 2-oxoadipate dioxygenase/decarboxylase: ydcJ (MRBBS_1821).
* Hydrogenobyrinate <=> Hydrogenobyrinate a,c diamide. Hydrogenobyrinate + 2 L-Glutamine + 2 ATP + 2 H2O <=> Hydrogenobyrinate a,c diamide + 2 Orthophosphate + 2 L-Glutamate + 2 ADP (R05224, EC 6.3.5.9). Catalysed by cobyrinic acid a,c-diamide synthase: MRBBS_0217.
* Hydrogenobyrinate a,c diamide <=> Cob(II)yrinate a,c diamide. Hydrogenobyrinate a,c diamide + Cobalt ion + ATP + H2O <=> Cob(II)yrinate a,c diamide + Orthophosphate + ADP + H+ (R05227, EC 6.6.1.2). Catalysed by cobaltochelatase CobN: bchH (MRBBS_0218).
* 2-Phosphoglycolate <=> Glycolate. 2-Phosphoglycolate + H2O <=> Glycolate + Orthophosphate (R01334, EC 3.1.3.18). Catalysed by phosphoglycolate phosphatase: ppaX (MRBBS_2469), MRBBS_3536.
* Glycolate + Oxygen <=> Glyoxylate + Hydrogen peroxide (R00475, EC 1.1.3.15). Catalysed by glycolate dehydrogenase FAD-linked subunit: glcD (MRBBS_0332); glycolate dehydrogenase FAD-binding subunit: glcE (MRBBS_0331); glycolate dehydrogenase iron-sulfur subunit: glcF (MRBBS_0330).
* Glyoxylate + L-Glutamate <=> 2-Oxoglutarate + Glycine. Glycine + 2-Oxoglutarate <=> Glyoxylate + L-Glutamate (R00372, EC 2.6.1.44). Catalysed by alanine-glyoxylate transaminase / serine-glyoxylate transaminase / serine-pyruvate transaminase: sgaA.
* Glyoxylate <=> Glycine. L-Alanine + Glyoxylate <=> Pyruvate + Glycine (R00369, EC 2.6.1.44). Catalysed by alanine-glyoxylate transaminase / serine-glyoxylate transaminase / serine-pyruvate transaminase: sgaA.
* Glycine <=> Ammonia. Glycine + Tetrahydrofolate + NAD+ <=> 5,10-Methylenetetrahydrofolate + Ammonia + CO2 + NADH + H+ (R01221, EC 1.4.1.27). Catalysed by dihydrolipoyl dehydrogenase: lpdG, lpdA; glycine cleavage system H protein: gcvH (MRBBS_0676).
* Uridine <=> alpha-D-Ribose 1-phosphate. Uridine + Orthophosphate <=> Uracil + alpha-D-Ribose 1-phosphate (R01876, EC 2.4.2.2). Catalysed by purine/pyrimidine-nucleoside phosphorylase: MRBBS_2815.
* D-Ribulose 1-phosphate <=> Glycerone phosphate. D-Ribulose 1-phosphate <=> Glycerone phosphate + Glycolaldehyde (R12696, EC 4.1.2.17). Catalysed by L-fuculose-phosphate aldolase: mtnB (MRBBS_1313).
* 1-Deoxy-D-xylulose 5-phosphate + Iminoglycine + Thiocarboxy-[sulfur-carrier protein] <=> 2-[(2R,5Z)-2-Carboxy-4-methylthiazol-5(2H)-ylidene]ethyl phosphate. 1-Deoxy-D-xylulose 5-phosphate + Iminoglycine + Thiocarboxy-[sulfur-carrier protein] <=> 2-[(2R,5Z)-2-Carboxy-4-methylthiazol-5(2H)-ylidene]ethyl phosphate + Sulfur-carrier protein + 2 H2O (R10247, EC 2.8.1.10). Catalysed by thiazole synthase: thiG (MRBBS_3735).
* 1,4-Dihydroxy-2-naphthoate + all-trans-Polyprenyl diphosphate <=> Demethylmenaquinol. all-trans-Polyprenyl diphosphate + 1,4-Dihydroxy-2-naphthoate <=> Demethylmenaquinol + Diphosphate + CO2 (R10757, EC 2.5.1.74). Catalysed by 1,4-dihydroxy-2-naphthoate polyprenyltransferase: menA (MRBBS_3711).
* Demethylmenaquinol <=> Menaquinol. Demethylmenaquinol + S-Adenosyl-L-methionine <=> Menaquinol + S-Adenosyl-L-homocysteine (R09736, EC 2.1.1.163). Catalysed by demethylmenaquinone methyltransferase / 2-methoxy-6-polyprenyl-1,4-benzoquinol methylase: ubiE.
* Coproporphyrin III <=> Fe-coproporphyrin III. Fe-coproporphyrin III + 2 H+ <=> Coproporphyrin III + Fe2+ (R11329, EC 4.99.1.9). Catalysed by protoporphyrin/coproporphyrin ferrochelatase: hemH.
* Pyruvate <=> L-Alanine. L-Alanine + 2-Oxoglutarate <=> Pyruvate + L-Glutamate (R00258, EC 2.6.1.2). Catalysed by alanine-synthesizing transaminase: yfbQ (MRBBS_2382).
* Anthraniloyl-CoA <=> 2-Methylquinolin-4-ol. Anthraniloyl-CoA + 2 Malonyl-CoA <=> 2-Methylquinolin-4-ol + 3 CO2 + 3 CoA (R12049, EC 2.3.1.-). Catalysed by acyl carrier protein: acpP (MRBBS_2461).
* Indoleglycerol phosphate <=> Indole. Indoleglycerol phosphate <=> Indole + D-Glyceraldehyde 3-phosphate (R02340, EC 4.2.1.20). Catalysed by tryptophan synthase alpha chain: trpA; tryptophan synthase beta chain: trpB.
* L-2-Amino-6-oxoheptanedioate <=> meso-2,6-Diaminoheptanedioate. meso-2,6-Diaminoheptanedioate + NADP+ + H2O <=> L-2-Amino-6-oxoheptanedioate + Ammonia + NADPH + H+ (R02755, EC 1.4.1.16). Catalysed by diaminopimelate dehydrogenase: ddh (MRBBS_3827).
* Acetate <=> Acetyl-CoA. ATP + Acetate + CoA <=> AMP + Diphosphate + Acetyl-CoA (R00235, EC 6.2.1.1). Catalysed by acetyl-CoA synthetase: acsA (MRBBS_2594), acsA (MRBBS_2633).
* 5,10-Methylenetetrahydrofolate <=> 5-Methyltetrahydrofolate. 5-Methyltetrahydrofolate + NAD+ <=> 5,10-Methylenetetrahydrofolate + NADH + H+ (R07168, EC 1.5.1.54). Catalysed by methylenetetrahydrofolate reductase (NADH): metF (MRBBS_3100).
* (R)-5-Diphosphomevalonate <=> Isopentenyl diphosphate. ATP + (R)-5-Diphosphomevalonate <=> ADP + Orthophosphate + Isopentenyl diphosphate + CO2 (R01121, EC 4.1.1.33). Catalysed by diphosphomevalonate decarboxylase: MRBBS_1939.
* Thiamin monophosphate <=> Thiamine. Thiamin monophosphate + H2O <=> Thiamine + Orthophosphate (R02135, EC 3.1.3.100). Catalysed by ribosome biogenesis GTPase / thiamine phosphate phosphatase: rsgA (MRBBS_2762).
* UDP-N-acetyl-alpha-D-glucosamine <=> UDP-2-acetamido-4-dehydro-2,6-dideoxyglucose. UDP-N-acetyl-alpha-D-glucosamine <=> UDP-2-acetamido-4-dehydro-2,6-dideoxyglucose + H2O (R10266, EC 4.2.1.135). Catalysed by UDP-N-acetylglucosamine 4,6-dehydratase: epsC (MRBBS_2494).
* 2-trans,6-trans-Farnesal <=> Farnesoic acid. 2-trans,6-trans-Farnesal + NAD+ + H2O <=> Farnesoic acid + NADH + H+ (R08146, EC 1.2.1.3). Catalysed by aldehyde dehydrogenase (NAD+): MRBBS_3078, yfmT (MRBBS_3883).
* 3-Ureidopropionate <=> beta-Alanine. 3-Ureidopropionate + H2O <=> beta-Alanine + CO2 + Ammonia (R00905, EC 3.5.1.6). Catalysed by beta-ureidopropionase: MRBBS_0365; beta-ureidopropionase / N-carbamoyl-L-amino-acid hydrolase: pucF (MRBBS_2244).
* (R)-3-Ureidoisobutyrate <=> (R)-3-Amino-2-methylpropanoate. (R)-3-Ureidoisobutyrate + H2O <=> (R)-3-Amino-2-methylpropanoate + CO2 + Ammonia (R04666, EC 3.5.1.6). Catalysed by beta-ureidopropionase: MRBBS_0365; beta-ureidopropionase / N-carbamoyl-L-amino-acid hydrolase: pucF.
* N-Formimino-L-glutamate <=> L-Glutamate. N-Formimino-L-glutamate + H2O <=> L-Glutamate + Formamide (R02285, EC 3.5.3.8). Catalysed by formiminoglutamase: hutG (MRBBS_2089).
* (S)-Allantoin <=> Allantoate. (S)-Allantoin + H2O <=> Allantoate (R02425, EC 3.5.2.5). Catalysed by allantoinase: cda1 (MRBBS_0849).
* Maleic acid <=> Fumarate (R01087, EC 5.2.1.1). Catalysed by maleate isomerase: MRBBS_2286, MRBBS_2436.
* L-Threonine <=> 2-Oxobutanoate. L-Threonine <=> 2-Oxobutanoate + Ammonia (R00996, EC 4.3.1.19). Catalysed by threonine dehydratase: ilvA.
* L-Cystathionine <=> L-Cysteine. L-Cystathionine + H2O <=> L-Cysteine + Ammonia + 2-Oxobutanoate (R01001, EC 4.4.1.1). Catalysed by cystathionine gamma-lyase / homocysteine desulfhydrase: mdeA (MRBBS_2486).
* L-Serine <=> O-Acetyl-L-serine. L-Serine + Acetyl-CoA <=> O-Acetyl-L-serine + CoA (R00586, EC 2.3.1.30). Catalysed by serine O-acetyltransferase: cysE (MRBBS_1671).
* Ammonia <=> L-Glutamine. ATP + L-Glutamate + Ammonia <=> ADP + Orthophosphate + L-Glutamine (R00253, EC 6.3.1.2). Catalysed by glutamine synthetase: puuA (MRBBS_0399), glnA (MRBBS_0644), glnT (MRBBS_3244).
* Sedoheptulose 7-phosphate <=> D-glycero-beta-D-manno-Heptose 7-phosphate (R05645, EC 5.3.1.28). Catalysed by D-sedoheptulose 7-phosphate isomerase: gmhA.
* D-glycero-beta-D-manno-Heptose 1,7-bisphosphate <=> D-glycero-beta-D-manno-Heptose 1-phosphate. D-glycero-beta-D-manno-Heptose 1,7-bisphosphate + H2O <=> D-glycero-beta-D-manno-Heptose 1-phosphate + Orthophosphate (R05647, EC 3.1.3.82). Catalysed by D-glycero-D-manno-heptose 1,7-bisphosphate phosphatase: gmhB.
* L-Tyrosine <=> 3-(4-Hydroxyphenyl)pyruvate. L-Tyrosine + 2-Oxoglutarate <=> 3-(4-Hydroxyphenyl)pyruvate + L-Glutamate (R00734, EC 2.6.1.1, 2.6.1.9). Catalysed by aspartate aminotransferase: aatA; histidinol-phosphate aminotransferase: hisC2, hisC1.
* (GalNAc)2 (GlcA)1 (S)1 <=> DWA-2. G13043 + H2O <=> DWA-2 + N-Acetylgalactosamine (R07824, EC 3.2.1.35). Catalysed by hyaluronoglucosaminidase: MRBBS_3509.
* Acetoacetate <=> (R)-3-Hydroxybutanoate. (R)-3-Hydroxybutanoate + NAD+ <=> Acetoacetate + NADH + H+ (R01361, EC 1.1.1.30). Catalysed by 3-hydroxybutyrate dehydrogenase: bdhA (MRBBS_0104).
* 3-Aminopropanal <=> beta-Alanine. 3-Aminopropanal + NAD+ + H2O <=> beta-Alanine + NADH + H+ (R00904, EC 1.2.1.3). Catalysed by aldehyde dehydrogenase (NAD+): MRBBS_3078, yfmT.
* 8-Amino-7-(carboxyamino)nonanoate <=> Dethiobiotin. 8-Amino-7-(carboxyamino)nonanoate + ATP <=> Dethiobiotin + ADP + Orthophosphate (R12934, EC 6.3.3.3). Catalysed by dethiobiotin synthetase: bioD.
* CDP-4-dehydro-6-deoxy-D-glucose <=> CDP-4-dehydro-3,6-dideoxy-D-glucose. CDP-4-dehydro-3,6-dideoxy-D-glucose + NAD+ + H2O <=> CDP-4-dehydro-6-deoxy-D-glucose + NADH + H+ (R03391, EC 1.17.1.1). Catalysed by CDP-4-dehydro-6-deoxyglucose reductase, E3: rfbI (MRBBS_0497).
* CDP-4-dehydro-6-deoxy-D-glucose <=> CDP-4-dehydro-3,6-dideoxy-D-glucose. CDP-4-dehydro-3,6-dideoxy-D-glucose + NADP+ + H2O <=> CDP-4-dehydro-6-deoxy-D-glucose + NADPH + H+ (R03392, EC 1.17.1.1). Catalysed by CDP-4-dehydro-6-deoxyglucose reductase, E3: rfbI.
* 1D-myo-Inositol 3-phosphate <=> myo-Inositol. 1D-myo-Inositol 3-phosphate + H2O <=> myo-Inositol + Orthophosphate (R01187, EC 3.1.3.25). Catalysed by myo-inositol-1(or 4)-monophosphatase: suhB (MRBBS_1668), suhB (MRBBS_3523).
* N4-Acetylaminobutanal <=> 4-Acetamidobutanoate. N4-Acetylaminobutanal + NAD+ + H2O <=> 4-Acetamidobutanoate + NADH + H+ (R05050, EC 1.2.1.3). Catalysed by aldehyde dehydrogenase (NAD+): MRBBS_3078, yfmT.
* gamma-L-Glutamylputrescine <=> gamma-Glutamyl-gamma-aminobutyraldehyde. gamma-L-Glutamylputrescine + H2O + Oxygen <=> gamma-Glutamyl-gamma-aminobutyraldehyde + Ammonia + Hydrogen peroxide (R07415, EC 1.4.3.-). Catalysed by gamma-glutamylputrescine oxidase: puuB (MRBBS_0398).
